Exchange and demand reactions in Serratia odorifera
Subsystem of 618.3 (emmamglass/ProbioticsAndWomensHealth), a genome-scale metabolic model of Serratia odorifera. It holds 41 reactions.

Boundary reactions, extracellular, both ways: Nitrite; Fe2+; Co2+; PAN; Cl-; L-Methionine; L-Tryptophan; Mg; Nitrate; L-Phenylalanine; Ca2+; Na+; L-Leucine; L-Tyrosine; Riboflavin; K+; BIOT; Phosphate; Choline; Mn2+; Pyridoxol; Thiamin; H2O; H+; L-Alanine; L-Arginine; L-Asparagine; L-Aspartate; L-Cysteine; L-Glutamine; L-Glutamate; Glycine; L-Histidine; L-Isoleucine; L-Lysine; L-Proline; L-Serine; L-Threonine; L-Valine; D-Glucose.
Boundary reactions, cytosol, leaves the system: Biomass.